Terpenoid backbone biosynthesis in Ruminococcus gauvreauii DSM 19829
Subsystem of . (ModelSEED/MicrobiomeNotebooks), a genome-scale metabolic model of Ruminococcus gauvreauii DSM 19829. It holds 13 reactions and 9 genes.
The model file names no subsystems; reactions are grouped by the subsystem or pathway that their identifiers have in BiGG, VMH, KEGG or MetaCyc, so a group may be only a fragment of its pathway.

- NADPH + H+ + 1-Hydroxy-2-methyl-2-butenyl 4-diphosphate -> H2O + NADP + DMAPP in the cytosol. dimethyallyl diphosphate:NADP+ oxidoreductase (EC 1.17.1.2), encoded by DBGIOG_01155.
- Isopentenyldiphosphate <-> DMAPP in the cytosol. Isopentenyl-diphosphate delta3-delta2-isomerase (EC 5.3.3.2), encoded by DBGIOG_17305.
- Isopentenyldiphosphate + DMAPP -> PPi + H+ + Geranyldiphosphate in the cytosol. Dimethylallyl-diphosphate:isopentenyl-diphosphate (EC 2.5.1.1), no gene assigned.
- Isopentenyldiphosphate + Geranyldiphosphate -> PPi + H+ + Farnesyldiphosphate in the cytosol. Geranyl-diphosphate:isopentenyl-diphosphate geranyltrans-transferase (EC 2.5.1.10), encoded by DBGIOG_02065.
- 4 Isopentenyldiphosphate + Farnesyldiphosphate -> 4 PPi + 4 H+ + all-trans-Heptaprenyl diphosphate in the cytosol. (2E,6E)-farnesyl-diphosphate:isopentenyl-diphosphate farnesyltranstransferase (adding 4 isopentenyl units) (EC 2.5.1.30), encoded by DBGIOG_01100.
- Isopentenyldiphosphate + Farnesyldiphosphate -> PPi + H+ + Geranylgeranyl diphosphate in the cytosol. trans,trans-Farnesyl-diphosphate:isopentenyl-diphosphate farnesyltranstransferase (EC 2.5.1.29), no gene assigned.
- NADP + 2-C-methyl-D-erythritol4-phosphate <-> NADPH + H+ + 1-deoxy-D-xylulose5-phosphate in the cytosol. 1-Deoxy-D-xylulose-5-phosphate isomeroreductase (EC 1.1.1.267), encoded by DBGIOG_02825.
- NADH + H+ + 1-Hydroxy-2-methyl-2-butenyl 4-diphosphate -> H2O + NAD + DMAPP in the cytosol. 1-hydroxy-2-methyl-2-(E)-butenyl 4-diphosphate reductase (dmpp) (EC 1.17.1.2), encoded by DBGIOG_01155 or DBGIOG_01155.
- NADH + H+ + 1-Hydroxy-2-methyl-2-butenyl 4-diphosphate -> H2O + NAD + Isopentenyldiphosphate in the cytosol. isopentenyl-diphosphate:NAD+ oxidoreductase (EC 1.17.1.2), encoded by DBGIOG_01155.
- CTP + 2-C-methyl-D-erythritol4-phosphate -> PPi + 4--cytidine5-diphospho-2-C-methyl-D-erythritol in the cytosol. CTP: 2-C-Methyl-D-erythritol 4-phosphate cytidylyltransferase (EC 2.7.7.60), encoded by DBGIOG_12295 or DBGIOG_13625.
- ATP + 4--cytidine5-diphospho-2-C-methyl-D-erythritol -> ADP + H+ + 2-phospho-4--cytidine5-diphospho-2-C-methyl-D-erythritol in the cytosol. ATP:4-(Cytidine 5'-diphospho)-2-C-methyl-D-erythritol 2-phosphotransferase (EC 2.7.1.148), encoded by DBGIOG_07895.
- 2-phospho-4--cytidine5-diphospho-2-C-methyl-D-erythritol <-> CMP + 2-C-methyl-D-erythritol2-4-cyclodiphosphate in the cytosol. 2-Phospho-4-(cytidine 5'-diphospho)-2-C-methyl-D-erythritol CMP-lyase (cyclizing) (EC 4.6.1.12), encoded by DBGIOG_14805.
- NADPH + H+ + 1-Hydroxy-2-methyl-2-butenyl 4-diphosphate -> H2O + NADP + Isopentenyldiphosphate in the cytosol. isopentenyl-diphosphate:NAD(P)+ oxidoreductase (EC 1.17.1.2), encoded by DBGIOG_01155 or DBGIOG_01155.